One carbon pool by folate in Saccharomyces cerevisiae S288C
Subsystem of The Consensus Genome-Scale Metabolic Model of Yeast (hongzhonglu/digital_cell_course), a genome-scale metabolic model of Saccharomyces cerevisiae S288C. It holds 4 reactions and 3 genes.

- 5,10-methylenetetrahydrofolate + H+ + NADPH => 5-methyltetrahydrofolate + NADP(+) in the cytoplasm. 5,10-methylenetetrahydrofolate reductase (NADPH) (EC 1.5.1.20), encoded by MET13 or MET12. PMID 21623372. model.S(601,63) curated (PR #222)
- 5,10-methylenetetrahydrofolate + NADP(+) <=> 5,10-methenyl-THF + NADPH in the cytoplasm. methylenetetrahydrofolate dehydrogenase (NADP) (EC 1.5.1.5, 3.5.4.9, 6.3.4.3), encoded by ADE3.
- 5,10-methenyl-THF + H2O <=> 10-formyl-THF + H+ in the cytoplasm. methenyltetrahydrofolate cyclohydrolase (EC 1.5.1.5, 3.5.4.9, 6.3.4.3), encoded by ADE3.
- ATP + formate + THF <=> 10-formyl-THF + ADP + phosphate in the cytoplasm. formate-tetrahydrofolate ligase (EC 1.5.1.5, 3.5.4.9, 6.3.4.3), encoded by ADE3. PMID 10871621, 1916088, 8852837.

Genes: MET13, MET12, ADE3